One subsystem of KpSC_pan_metabolic_model_v2 (lazzarigioele/paper_gempipe), a genome-scale metabolic model of Klebsiella pneumoniae subsp. pneumoniae MGH 78578: 8 reactions and 11 genes.
The model file names no subsystems; reactions are grouped by the subsystem or pathway that their identifiers have in BiGG, VMH, KEGG or MetaCyc, so a group may be only a fragment of its pathway.

1. Isocitrate lyase, EC 4.1.3.1
   Isocitrate => Glyoxylate + Succinate  (cytosol)
   Genes: aceA [KPN_04396]

2. Malate synthase, EC 2.3.3.9
   Acetyl-CoA + Glyoxylate + H2O => Coenzyme A + H+ + L-Malate  (cytosol)
   Genes: aceB [KPN_04395]

3. Malic enzyme (NAD), EC 1.1.1.38, 1.1.1.39
   L-Malate + Nicotinamide adenine dinucleotide => CO2 + Nicotinamide adenine dinucleotide - reduced + Pyruvate  (cytosol)
   Genes: sfcA [KPN_01847] or maeB [KPN_02797]

4. Malic enzyme (NADP), EC 1.1.1.40
   L-Malate + Nicotinamide adenine dinucleotide phosphate => CO2 + Nicotinamide adenine dinucleotide phosphate - reduced + Pyruvate  (cytosol)
   Genes: maeB [KPN_02797] or sfcA [KPN_01847] or K_variicola_variicola_F2R9T_01842

5. Inorganic diphosphatase, EC 3.6.1.1
   H2O + Diphosphate => H+ + 2 Phosphate  (cytosol)
   Genes: ppa [KPN_04621] or surE [KPN_03106] or ppx [KPN_02827]

6. Inorganic triphosphatase, EC 3.6.1.25
   H2O + Inorganic triphosphate => H+ + Phosphate + Diphosphate  (cytosol)
   Genes: ppx [KPN_02827] or surE [KPN_03106]

7. Phosphoenolpyruvate carboxylase, EC 4.1.1.31
   CO2 + H2O + Phosphoenolpyruvate => H+ + Oxaloacetate + Phosphate  (cytosol)
   Genes: ppc [KPN_04245]

8. Phosphoenolpyruvate carboxykinase, EC 4.1.1.49
   ATP + Oxaloacetate => ADP + CO2 + Phosphoenolpyruvate  (cytosol)
   Genes: pckA [KPN_03773] or KPN_02285

Genes: aceA, aceB, sfcA, maeB, K_variicola_variicola_F2R9T_01842, ppa, surE, ppx, ppc, pckA, KPN_02285

Subsystem: Anaplerotic Reactions